Heme synthesis in Anaerotruncus nov ERR2221396
Subsystem of AGORA2 Anaerotruncus nov ERR2221396, a genome-scale metabolic model of Anaerotruncus nov ERR2221396, version 2.01. It holds 5 reactions and 6 genes.

reaction | equation | compartment | EC | gene rule | PMID
CPPPGO: Coproporphyrinogen Oxidase (O2 Required) | Coproporphyrinogen III + 2 H+ + O2 → 2 CO2 + 2 H2O + Protoporphyrinogen IX | cytosol | 1.3.3.3 | ERR2221396.contigs.RAST.CDS.660 | -
G1SAT: glutamate-1-semialdehyde aminotransferase | L-Glutamate 1-semialdehyde ⇌ 5-Amino-4-oxopentanoate | cytosol | 5.4.3.8 | ERR2221396.contigs.RAST.CDS.2424 or ERR2221396.contigs.RAST.CDS.1593 | -
PPBNGS: Porphobilinogen Synthase | 2 5-Amino-4-oxopentanoate → 2 H2O + H+ + Porphobilinogen | cytosol | 4.2.1.24 | ERR2221396.contigs.RAST.CDS.1594 | -
HMBS: Hydroxymethylbilane Synthase | H2O + 4 Porphobilinogen → Hydroxymethylbilane + 4 Ammonium | cytosol | 2.5.1.61, 4.3.1.8 | ERR2221396.contigs.RAST.CDS.1596 | -
UPP3S: Uroporphyrinogen-Iii Synthase | Hydroxymethylbilane → H2O + Uroporphyrinogen III | cytosol | 4.2.1.75 | ERR2221396.contigs.RAST.CDS.1595 | -

Genes: ERR2221396.contigs.RAST.CDS.660, ERR2221396.contigs.RAST.CDS.2424, ERR2221396.contigs.RAST.CDS.1593, ERR2221396.contigs.RAST.CDS.1596, ERR2221396.contigs.RAST.CDS.1594, ERR2221396.contigs.RAST.CDS.1595